One subsystem of Prokaryote_Universal (emmamglass/reconstructor), a genome-scale metabolic model of an organism or community that the file does not name: 6 reactions.
The model file names no subsystems; reactions are grouped by the subsystem or pathway that their identifiers have in BiGG, VMH, KEGG or MetaCyc, so a group may be only a fragment of its pathway.

1. UDP-glucose:sterol 3-O-beta-D-glucosyltransferase, EC 2.4.1.173
   Solasodine + UDP-GLUCOSE ⇌ UDP + beta-D-glucopyranoside, (3beta,22alpha,25R)-spirosol-5-en-3-yl  (cytosol)

2. Udp-Glucose:Sterol 3-O-Beta-D-Glucosyltransferase, EC 2.4.1.173
   UDP-glucose + Solasodine ⇌ UDP + beta-D-glucopyranoside, (3beta,22alpha,25R)-spirosol-5-en-3-yl  (cytosol)

3. Udpg:Sterol Glucosyltransferase, EC 2.4.1.173
   UDP-glucose + Solasodine ⇌ UDP + beta-D-glucopyranoside, (3beta,22alpha,25R)-spirosol-5-en-3-yl  (cytosol)

4. UDP-glucose:sterol 3-O-beta-D-glucosyltransferase, EC 2.4.1.173
   Solasodine + UDP-GLUCOSE ⇌ UDP + beta-D-glucopyranoside, (3beta,22alpha,25R)-spirosol-5-en-3-yl  (cytosol)

5. UDP-glucose:sterol 3-O-beta-D-glucosyltransferase, EC 2.4.1.173
   Solasodine + UDP-GLUCOSE ⇌ UDP + beta-D-glucopyranoside, (3beta,22alpha,25R)-spirosol-5-en-3-yl  (cytosol)

6. STEROL-GLUCOSYLTRANSFERASE-RXN, EC 2.4.1.173
   UDP-glucose + Solasodine ⇌ UDP + beta-D-glucopyranoside, (3beta,22alpha,25R)-spirosol-5-en-3-yl  (cytosol)

Subsystem: solasodine glycosylation